One subsystem of AGORA2 Escherichia coli G58 1, a genome-scale metabolic model of Escherichia coli G58 1, version 2.01: 21 reactions and 39 genes.

1. 2-Hydroxy-3-oxoadipate glyoxylate-lyase (carboxylating)
   2-Hydroxy-3-oxoadipate + CO2 <=> 2-Oxoglutarate + glyoxylate + H+  (cytosol)
   Genes: BE95_RS10175

2. glyoxalate carboligase, EC 4.1.1.47
   2 glyoxylate + H+ => 2-Hydroxy-3-oxopropanoate + CO2  (cytosol)
   Genes: WP_001096881.1 or BE95_RS18430

3. hydroxypyruvate isomerase, EC 5.3.1.22
   3-hydroxypyruvate <=> 2-Hydroxy-3-oxopropanoate  (cytosol)
   Genes: BE95_RS08070 or WP_001136934.1 or BE95_RS18425 or WP_000943544.1

4. tartronate semialdehyde reductase irreversible
   2-Hydroxy-3-oxopropanoate + H+ + NADH => D-glycerate + NAD+  (cytosol)
   Genes: (BE95_RS06355 or WP_001303675.1 or BE95_RS18420 or WP_000765839.1) or (BE95_RS18420 or WP_000765839.1 or WP_001303675.1 or BE95_RS06355)

5. Glycerate Kinase, EC 2.7.1.165, 2.7.1.31
   ATP + D-glycerate => D-Glycerate 2-phosphate + ADP + H+  (cytosol)
   Genes: BE95_RS09495 or WP_000789751.1 or BE95_RS13030

6. tartronate semialdehyde reductase, NADP, EC 1.1.1.60
   2-Hydroxy-3-oxopropanoate + H+ + NADPH <=> D-glycerate + NADP+  (cytosol)
   Genes: (BE95_RS06355 or WP_001303675.1 or BE95_RS18420 or WP_000765839.1) or (BE95_RS06355 or WP_001303675.1 or BE95_RS18420 or WP_000765839.1)

7. Glyoxylate Oxidase
   glyoxylate + H2O + NAD+ => 2 H+ + NADH + oxalate(2-)  (cytosol)
   Genes: WP_000183980.1 or WP_000153502.1 or WP_000138633.1

8. Glyoxylate synthase, reversible, EC 2.3.3.9
   CoA + H+ + L-malate <=> Acetyl-CoA + glyoxylate + H2O  (cytosol)
   Genes: 754078.3.4387_44.peg

9. Formate Dehydrogenase, EC 1.2.1.2
   Formate + NAD+ => CO2 + NADH  (cytosol)
   Genes: BE95_RS13770 or (BE95_RS13780 or BE95_RS13785) or BE95_RS13775 or BE95_RS13650 or (BE95_RS02595 or BE95_RS02590) or BE95_RS02605 or BE95_RS02600 or BE95_RS02585 or WP_000115943.1

10. Formamide hydro-lyase
   Formamide <=> hydrogen cyanide + H2O  (cytosol)
   Genes: WP_001199390.1

11. Glycolaldehyde dehydrogenase, EC 1.2.1.21
   glycolaldehyde + H2O + NAD+ <=> glycolate + 2 H+ + NADH  (cytosol)
   Genes: BE95_RS14035

12. Glycolate oxidase, EC 1.1.3.15
   glycolate + O2 => glyoxylate + Hydrogen peroxide  (cytosol)
   Genes: unknown gene and BE95_RS07270

13. Glycolate oxidase, EC 1.1.3.15
   glycolate + Ubiquinone-8 => glyoxylate + Ubiquinol-8  (cytosol)
   Genes: unknown gene and BE95_RS07270 and unknown gene

14. Glycolate oxidase, EC 1.1.3.15
   glycolate + Menaquinone 8 => glyoxylate + Menaquinol 8  (cytosol)
   Genes: unknown genes and BE95_RS07270

15. Glycolate oxidase, EC 1.1.3.15
   2-Demethylmenaquinone 8 + glycolate => 2-Demethylmenaquinol 8 + glyoxylate  (cytosol)
   Genes: unknown genes and BE95_RS07270

16. lacaldehyde reductase (S-propane-1,2-diol forming), EC 1.1.1.77
   H+ + (S)-lactaldehyde + NADH <=> (S)-propane-1,2-diol + NAD+  (cytosol)
   Genes: (WP_000013588.1 or BE95_RS07775) or (WP_000013588.1 or BE95_RS07775)

17. Phosphoglycolate Phosphatase, EC 3.1.3.18
   2-phosphonatoglycolate(3-) + H2O => glycolate + phosphate  (cytosol)
   Genes: BE95_RS05120 or WP_001031729.1

18. (R,R)-tartrate carboxy-lyase (D-glycerate-forming), irreversible
   H+ + L-tartrate => CO2 + D-glycerate  (cytosol)
   Genes: BE95_RS12245 and BE95_RS12245

19. L(+)-tartrate dehydratase, EC 4.2.1.32
   L-tartrate => H2O + Oxaloacetate  (cytosol)
   Genes: BE95_RS06640 or BE95_RS06645

20. tartrate dehydrogenase, EC 1.1.1.93
   NAD+ + L-tartrate <=> H+ + NADH + Oxaloglycolate  (cytosol)
   Genes: (BE95_RS12245 and BE95_RS12245) or BE95_RS12245

21. meso-Tartaric acid:NAD+ oxidoreductase, EC 1.1.1.93
   NAD+ + meso-Tartrate <=> H+ + NADH + Oxaloglycolate  (cytosol)
   Genes: (BE95_RS12245 and BE95_RS12245) or BE95_RS12245

Genes: BE95_RS10175, BE95_RS13770, BE95_RS13780, BE95_RS13785, BE95_RS13775, BE95_RS13650, BE95_RS02595, BE95_RS02590, BE95_RS02605, BE95_RS02600, BE95_RS02585, WP_000115943.1, WP_001199390.1, BE95_RS14035, WP_001096881.1, BE95_RS18430, WP_000183980.1, WP_000153502.1, WP_000138633.1, 754078.3.4387_44.peg, BE95_RS09495, WP_000789751.1, BE95_RS13030, BE95_RS07270, BE95_RS08070, WP_001136934.1, BE95_RS18425, WP_000943544.1, WP_000013588.1, BE95_RS07775, BE95_RS05120, WP_001031729.1, BE95_RS12245, BE95_RS06640, BE95_RS06645, BE95_RS06355, WP_001303675.1, BE95_RS18420, WP_000765839.1

Subsystem: Glyoxylate and dicarboxylate metabolism